Atrazine degradation in Aminobacterium colombiense DSM 12261
Subsystem of Aminobacterium_colombiense_DSM_12261_SEED_model (Waschina/gapseqEval), a genome-scale metabolic model of Aminobacterium colombiense DSM 12261. It holds 4 reactions and 2 genes.
The model file names no subsystems; reactions are grouped by the subsystem or pathway that their identifiers have in BiGG, VMH, KEGG or MetaCyc, so a group may be only a fragment of its pathway.

1. rxn04779 (rxn04779_c0), EC 3.5.4.-
   H2O + H+ + Cyromazine <=> NH3 + N-Cyclopropylammeline  (cytosol_0)
   Genes: fig|572547.3.peg.425

2. rxn04780 (rxn04780_c0), EC 3.5.4.-
   H2O + H+ + N-Cyclopropylammeline <=> NH3 + N-Cyclopropylammelide  (cytosol_0)
   Genes: fig|572547.3.peg.425

3. rxn04781 (rxn04781_c0), EC 3.5.4.-
   H2O + H+ + N-Cyclopropylammelide <=> Cyanuric acid + Cyclopropylamine  (cytosol_0)
   Genes: fig|572547.3.peg.425

4. biuret amidohydrolase (rxn03849_c0), EC 3.5.1.84
   H2O + Biuret <=> NH3 + Allophanate  (cytosol_0)
   Genes: fig|572547.3.peg.1058